Gut microbiome atlas model msp_0475: Lipoic acid metabolism
Organism: Prevotella sp. CAG:891 (metagenomic species pangenome msp_0475)
4 reactions.
The model file names no subsystems; reactions are grouped by the subsystem or pathway that their identifiers have in BiGG, VMH, KEGG or MetaCyc, so a group may be only a fragment of its pathway.

reaction | equation | compartment | EC | gene rule | PMID
octanoyl-[acp]:protein N6-octanoyltransferase | Octanoyl-ACP + Apoprotein => H+ + ACP + Protein N6-(octanoyl)lysine | cytosol | 2.3.1.181 | - | -
protein N6-(octanoyl)lysine:sulfur sulfurtransferase | 2 S-Adenosyl-L-methionine + 2 S + Protein N6-(octanoyl)lysine => 2 L-Methionine + 2 5'-Deoxyadenosine + Protein N6-(lipoyl)lysine | cytosol | 2.8.1.8 | - | -
ATP:lipoate adenylyltransferase | ATP + H+ + Lipoate <=> PPi + Lipoyl-AMP | cytosol | 2.7.7.63 | - | -
rxn07585 | Lipoyl-AMP + Apoprotein => AMP + H+ + Protein N6-(lipoyl)lysine | cytosol | 2.7.7.63 | - | -